EMBL GEMs Borreliella bissettii DN127: Transport, Outer Membrane Porin
Organism: Borreliella bissettii DN127
49 reactions and 1 gene.
The model file names no subsystems; reactions are grouped by the subsystem or pathway that their identifiers have in BiGG, VMH, KEGG or MetaCyc, so a group may be only a fragment of its pathway.

1. LalaDgluMdap (tripeptide) transport via diffusion (extracellular to periplasm) (3PEPTtex)
   L-alanine-D-glutamate-meso-2,6-diaminoheptanedioate [extracellular space] ⇌ L-alanine-D-glutamate-meso-2,6-diaminoheptanedioate [periplasm]

2. 4-hydroxy-benzyl alcohol transport via diffusion (extracellular to periplasm) (4HBAtex)
   4-Hydroxy-benzyl alcohol [extracellular space] ⇌ 4-Hydroxy-benzyl alcohol [periplasm]
   Genes: WP_044054945.1

3. LalaDgluMdapDala (pentapeptide) transport via diffusion (extracellular to periplasm) (4PEPTtex)
   L-alanine-D-glutamate-meso-2,6-diaminoheptanedioate-D-alanine [extracellular space] ⇌ L-alanine-D-glutamate-meso-2,6-diaminoheptanedioate-D-alanine [periplasm]

4. Acetate transport via diffusion (extracellular to periplasm) (ACtex)
   Acetate [extracellular space] ⇌ Acetate [periplasm]
   Genes: WP_044054945.1

5. Adenine transport via diffusion (extracellular to periplasm) (ADEtex)
   Adenine [extracellular space] ⇌ Adenine [periplasm]

6. GlcNAc-anhMurNAc transport via diffusion (extracellular to periplasm) (ANHGMtex)
   N-Acetyl-D-glucosamine(anhydrous)N-Acetylmuramic acid [extracellular space] ⇌ N-Acetyl-D-glucosamine(anhydrous)N-Acetylmuramic acid [periplasm]

7. Butyrate transport via diffusion (extracellular to periplasm) (BUTtex)
   Butyrate (n-C4:0) [extracellular space] ⇌ Butyrate (n-C4:0) [periplasm]
   Genes: WP_044054945.1

8. Calcium (Ca+2) transport via diffusion (extracellular to periplasm) (CA2tex), EC 3.6.3.8
   Calcium [extracellular space] ⇌ Calcium [periplasm]
   Genes: WP_044054945.1

9. Cadmium (Cd+2) transport via diffusion (extracellular to periplasm) (CD2tex)
   Cadmium [extracellular space] ⇌ Cadmium [periplasm]
   Genes: WP_044054945.1

10. Chitobiose transport via diffusion (extracellular to periplasm) (CHTBStex)
   N,N'-diacetylchitobiose [extracellular space] ⇌ N,N'-diacetylchitobiose [periplasm]

11. Chloride (Cl-1) transport via diffusion (extracellular to periplasm) (CLtex)
   Chloride [extracellular space] ⇌ Chloride [periplasm]
   Genes: WP_044054945.1

12. CO2 transport via diffusion (extracellular to periplasm) (CO2tex)
   CO2 [extracellular space] ⇌ CO2 [periplasm]
   Genes: WP_044054945.1

13. Cobalt (Co+2) transport via diffusion (extracellular to periplasm) (COBALT2tex)
   Co2+ [extracellular space] ⇌ Co2+ [periplasm]
   Genes: WP_044054945.1

14. Copper (Cu+2) transport via diffusion (extracellular to periplasm) (CU2tex)
   Cu2+ [extracellular space] ⇌ Cu2+ [periplasm]
   Genes: WP_044054945.1

15. D-Alanine transport via diffusion (extracellular to periplasm) (DALAtex)
   D-Alanine [extracellular space] ⇌ D-Alanine [periplasm]

16. Ethanol transport via diffusion (extracellular to periplasm) (ETOHtex)
   Ethanol [extracellular space] ⇌ Ethanol [periplasm]
   Genes: WP_044054945.1

17. Iron (II) transport via diffusion (extracellular to periplasm) (FE2tex)
   Fe2+ [extracellular space] ⇌ Fe2+ [periplasm]
   Genes: WP_044054945.1

18. Formate transport via diffusion (extracellular to periplasm) (FORtex)
   Formate [extracellular space] ⇌ Formate [periplasm]
   Genes: WP_044054945.1

19. Glucose transport via diffusion (extracellular to periplasm) (GLCtex)
   D-Glucose [extracellular space] ⇌ D-Glucose [periplasm]

20. D-glucuronat transport via diffusion (extracellular to periplasm) (GLCURtex)
   D-Glucuronate [extracellular space] ⇌ D-Glucuronate [periplasm]
   Genes: WP_044054945.1

21. Glycerol transport via diffusion (extracellular to periplasm) (GLYCtex)
   Glycerol [extracellular space] ⇌ Glycerol [periplasm]
   Genes: WP_044054945.1

22. H2O transport via diffusion (extracellular to periplasm) (H2Otex)
   H2O [extracellular space] ⇌ H2O [periplasm]
   Genes: WP_044054945.1 (can also be spontaneous)

23. H2s transport via diffusion (extracellular to periplasm) (H2Stex)
   Hydrogen sulfide [extracellular space] ⇌ Hydrogen sulfide [periplasm]

24. Hydrogen transport via diffusion (extracellular to periplasm) (H2tex)
   H2 [extracellular space] ⇌ H2 [periplasm]
   Genes: WP_044054945.1

25. L-histidine transport via diffusion (extracellular to periplasm) (HIStex)
   L-Histidine [extracellular space] ⇌ L-Histidine [periplasm]

26. Proton transport via diffusion (extracellular to periplasm) (Htex)
   H+ [extracellular space] ⇌ H+ [periplasm]
   Genes: WP_044054945.1

27. Hypoxanthine transport via diffusion (extracellular to periplasm) (HYXNtex)
   Hypoxanthine [extracellular space] ⇌ Hypoxanthine [periplasm]
   Genes: WP_044054945.1

28. L-isoleucine transport via diffusion (extracellular to periplasm) (ILEtex)
   L-Isoleucine [extracellular space] ⇌ L-Isoleucine [periplasm]
   Genes: WP_044054945.1

29. Potassium transport via diffusion (extracellular to periplasm) (Ktex)
   Potassium [extracellular space] ⇌ Potassium [periplasm]
   Genes: WP_044054945.1

30. L-leucine transport via diffusion (extracellular to periplasm) (LEUtex)
   L-Leucine [extracellular space] ⇌ L-Leucine [periplasm]
   Genes: WP_044054945.1

31. L-lysine transport via diffusion (extracellular to periplasm) (LYStex)
   L-Lysine [extracellular space] ⇌ L-Lysine [periplasm]
   Genes: WP_044054945.1

32. Methanol transport via diffusion (extracellular to periplasm) (MEOHtex)
   Methanol [extracellular space] ⇌ Methanol [periplasm]
   Genes: WP_044054945.1

33. Magnesium (Mg+2) transport via diffusion (extracellular to periplasm) (MG2tex)
   Magnesium [extracellular space] ⇌ Magnesium [periplasm]
   Genes: WP_044054945.1

34. Manganese (Mn+2) transport via diffusion (extracellular to periplasm) (MNtex)
   Mn2+ [extracellular space] ⇌ Mn2+ [periplasm]
   Genes: WP_044054945.1

35. Sodium transport via diffusion (extracellular to periplasm) (NAtex)
   Sodium [extracellular space] ⇌ Sodium [periplasm]
   Genes: WP_044054945.1

36. Ammonia transport via diffusion (extracellular to periplasm) (NH4tex)
   Ammonium [extracellular space] ⇌ Ammonium [periplasm]
   Genes: WP_044054945.1 (can also be spontaneous)

37. Nickel transport via diffusion (extracellular to periplasm) (NI2tex)
   Nickel [extracellular space] ⇌ Nickel [periplasm]
   Genes: WP_044054945.1

38. Nitrite transport via diffusion (extracellular to periplasm) (NO2tex)
   Nitrite [extracellular space] ⇌ Nitrite [periplasm]
   Genes: WP_044054945.1

39. Nitrate transport via diffusion (extracellular to periplasm) (NO3tex)
   Nitrate [extracellular space] ⇌ Nitrate [periplasm]
   Genes: WP_044054945.1

40. L-phenylalanine transport via diffusion (extracellular to periplasm) (PHEtex)
   L-Phenylalanine [extracellular space] ⇌ L-Phenylalanine [periplasm]

41. Phosphate transport via diffusion (extracellular to periplasm) (PItex)
   Phosphate [extracellular space] ⇌ Phosphate [periplasm]
   Genes: WP_044054945.1

42. Pantothenate transport via diffusion (extracellular to periplasm) (PNTOtex)
   (R)-Pantothenate [extracellular space] ⇌ (R)-Pantothenate [periplasm]

43. L-Prolinylglycine transport via diffusion (extracellular to periplasm) (PROGLYtex)
   L-Prolinylglycine [extracellular space] ⇌ L-Prolinylglycine [periplasm]

44. Pyruvate transport via diffusion (extracellular to periplasm) (PYRtex)
   Pyruvate [extracellular space] ⇌ Pyruvate [periplasm]
   Genes: WP_044054945.1

45. Sulfite transport via diffusion (extracellular to periplasm) (SO3tex)
   Sulfite [extracellular space] ⇌ Sulfite [periplasm]
   Genes: WP_044054945.1

46. L-threonine transport via diffusion (extracellular to periplasm) (THRtex)
   L-Threonine [extracellular space] ⇌ L-Threonine [periplasm]

47. Thiosulfate transport via diffusion (extracellular to periplasm) (TSULtex)
   Thiosulfate [extracellular space] ⇌ Thiosulfate [periplasm]
   Genes: WP_044054945.1

48. L-valine transport via diffusion (extracellular to periplasm) (VALtex)
   L-Valine [extracellular space] ⇌ L-Valine [periplasm]
   Genes: WP_044054945.1

49. Zinc (Zn+2) transport via diffusion (extracellular to periplasm) (Zn2tex)
   Zinc [extracellular space] ⇌ Zinc [periplasm]
   Genes: WP_044054945.1